Path2Models BMID000000141416: Lipoic acid metabolism
Organism: Enterococcus faecalis (strain ATCC 700802 / V583)
2 reactions and 5 genes.
The model assigns no subsystems; reactions are grouped by the KEGG pathway of their KEGG reaction, so a group may be only a fragment of its pathway. Arrows are two-way because the pipeline did not curate directions.

1. R07771, EC 2.7.7.63
   AMP + a [lipoyl-carrier protein] N6-lipoyl-L-lysine <=> lipoyl-AMP(1-) + apoprotein  (intracellular)
   Genes: EF0650 or EF2741

2. ATP:lipoate adenylyltransferase, EC 2.7.7.63
   H(+) + lipoate + ATP <=> diphosphate(3-) + lipoyl-AMP(1-)  (intracellular)
   Genes: EF0650 or EF2741 or MetaCyc_GHI1_638_MONOMER or MetaCyc_GHI1_1134_MONOMER or MetaCyc_GHI1_2677_MONOMER